One subsystem of D2M19 (xinsun12/ChemostatModel_ModularDenitrification_clean), a genome-scale metabolic model of an organism or community that the file does not name: 6 reactions and 1 gene.
The model file names no subsystems; reactions are grouped by the subsystem or pathway that their identifiers have in BiGG, VMH, KEGG or MetaCyc, so a group may be only a fragment of its pathway.

1. 3  nucleotidase  3  AMP, EC 3.1.3.6
   H2O + 3'-AMP → Adenosine + Phosphate  (cytosol)
   Genes: SEED_fig_6666666_289150_peg_3669

2. 3  nucleotidase  3  UMP, EC 3.1.3.6
   H2O + 3'-UMP → Phosphate + Uridine  (cytosol)
   Genes: SEED_fig_6666666_289150_peg_3669

3. 3  nucleotidase  3  cMP, EC 3.1.3.6
   H2O + 3'-cmp → Cytidine + Phosphate  (cytosol)
   Genes: SEED_fig_6666666_289150_peg_3669

4. 3  nucleotidase  guanosine 3  phosphate, EC 3.1.3.6
   H2O + 3'-GMP → Guanosine + Phosphate  (cytosol)
   Genes: SEED_fig_6666666_289150_peg_3669

5. Deoxycytidine kinase, EC 2.7.1.145, 2.7.1.213, 2.7.1.74
   ATP + Deoxycytidine → ADP + DCMP + H+  (cytosol)

6. Uricase, EC 1.7.3.3
   2 H2O + O2 + Urate → Allantoin + CO2 + Hydrogen peroxide  (cytosol)

Subsystem: Nucleotides and nucleic acids